De Novo Triacylglycerol Biosynthesis TG(18:3(9Z,12Z,15Z)/20:4(8Z,11Z,14Z,17Z)/22:4(7Z,10Z,13Z,16Z)) (SMP0091224, PW092244)

Organism: Rattus norvegicus
Category: Metabolic

Description
A triglyceride (TG, triacylglycerol, TAG, or triacylglyceride) is an ester derived from glycerol and three fatty acids. Triglycerides are the main constituents of body fat in humans and other animals, as well as vegetable fat. They are also present in the blood to enable the bidirectional transference of adipose fat and blood glucose from the liver, and are a major component of human skin oils (Wikipedia). De novo biosynthesis of triglycerides is also known as the phosphatidic acid pathway, and it is mainly associated with the liver and adipose tissue. All membrane-localized enzymes are coloured dark green in the image. First, dihydroxyacetone phosphate (or glycerone phosphate) from glycolysis is used by the cytosolic enzyme glycerol-3-phosphate dehydrogenase [NAD(+)] to synthesize sn-glycerol 3-phosphate. Second, the mitochondrial outer membrane enzyme glycerol-3-phosphate acyltransferase esterifies an acyl-group to the sn-1 position of sn-glycerol 3-phosphate to form 1-acyl-sn-glycerol 3-phosphate (lysophosphatidic acid or LPA). The next three steps are localized to the endoplasmic reticulum membrane. The enzyme 1-acyl-sn-glycerol-3-phosphate acyltransferase converts LPA into phosphatidic acid (1,2-diacyl-sn-glycerol 3-phosphate) by esterifying an acyl-group to the sn-2 position of the glycerol backbone. Next, magnesium-dependent phosphatidate phosphatase catalyzes the conversion of phosphatidic acid into diacylglycerol. Last, the enzyme diacylglycerol O-acyltransferase synthesizes triacylglycerol from diacylglycerol and a fatty acyl-CoA.

Reactions
1. NADH + Dihydroxyacetone phosphate + Hydrogen Ion => NAD + Glycerol 3-phosphate; catalysed by Glycerol-3-phosphate dehydrogenase [NAD(+)], cytoplasmic (Gpd1l)
2. alpha-Linolenoyl-CoA + Glycerol 3-phosphate => Coenzyme A + LPA(18:3(9Z,12Z,15Z)/0:0); catalysed by Glycerol-3-phosphate acyltransferase 2, mitochondrial (Gpat2)
3. Transport: LPA(18:3(9Z,12Z,15Z)/0:0) [Mitochondrial Outer Membrane] => LPA(18:3(9Z,12Z,15Z)/0:0) [Endoplasmic Reticulum Membrane]
4. LPA(18:3(9Z,12Z,15Z)/0:0) + Eicosatetraenoyl-CoA => Coenzyme A + PA(18:3(9Z,12Z,15Z)/20:4(8Z,11Z,14Z,17Z)); catalysed by 1-acylglycerol-3-phosphate O-acyltransferase 1
5. Water + PA(18:3(9Z,12Z,15Z)/20:4(8Z,11Z,14Z,17Z)) => DG(18:3(9Z,12Z,15Z)/20:4(8Z,11Z,14Z,17Z)/0:0) + Phosphate; catalysed by Lipin 2
6. DG(18:3(9Z,12Z,15Z)/20:4(8Z,11Z,14Z,17Z)/0:0) + Adrenoyl-CoA => Coenzyme A + TG(18:3(9Z,12Z,15Z)/20:4(8Z,11Z,14Z,17Z)/22:4(7Z,10Z,13Z,16Z)); catalysed by Diacylglycerol O-acyltransferase (Dgat1)

Linked pathways
Glycolysis via Dihydroxyacetone phosphate

Proteins
Glycerol-3-phosphate dehydrogenase [NAD(+)] (Gpd1l, D3ZAP9); Glycerol-3-phosphate acyltransferase 2, mitochondrial (Gpat2, D3ZI76); 1-acylglycerol-3-phosphate O-acyltransferase 1; Lipin 2; Diacylglycerol O-acyltransferase 1 (Dgat1, Q9ERM3)

Metabolites
Adrenoyl-CoA; Coenzyme A; DG(18:3(9Z,12Z,15Z)/20:4(8Z,11Z,14Z,17Z)/0:0); Dihydroxyacetone phosphate; Eicosatetraenoyl-CoA; Glycerol 3-phosphate; Hydrogen Ion; LPA(18:3(9Z,12Z,15Z)/0:0); NAD; NADH; PA(18:3(9Z,12Z,15Z)/20:4(8Z,11Z,14Z,17Z)); Phosphate; TG(18:3(9Z,12Z,15Z)/20:4(8Z,11Z,14Z,17Z)/22:4(7Z,10Z,13Z,16Z)); Water; alpha-Linolenoyl-CoA